546269.21 (emmamglass/ProbioticsAndWomensHealth): Glutathione metabolism
Organism: Filifactor alocis ATCC 35896
3 reactions and 5 genes.
The model file names no subsystems; reactions are grouped by the subsystem or pathway that their identifiers have in BiGG, VMH, KEGG or MetaCyc, so a group may be only a fragment of its pathway.
The model names genes by KEGG entries, such as faa:HMPREF0389_00126. These are probably homologs, not this organism's own genes.

1. Cytosol Aminopeptidase (rxn31689_c), EC 3.4.11.1, 3.4.11.2, 3.4.11.23
   R-S-Cysteinylglycine + H2O ⇌ Glycine + R-S-Alanine  (cytosol)
   Genes: faa:HMPREF0389_00126 or faa:HMPREF0389_00773 or tav:G4V39_07670 or faa:HMPREF0389_01358

2. L-cysteinylglycine dipeptidase (rxn32991_c), EC 3.4.11.1, 3.4.11.2, 3.4.11.23
   Cys-Gly + H2O ⇌ L-Cysteine + Glycine  (cytosol)
   Genes: faa:HMPREF0389_00126 or faa:HMPREF0389_00773 or tav:G4V39_07670 or faa:HMPREF0389_01358

3. GLUTATHIONE PEROXIDASE 6 (rxn33349_c), EC 1.11.1.9
   H2O2 + 2 GSH → 2 H2O + Oxidized glutathione  (cytosol)
   Genes: faa:HMPREF0389_01233